Cardiolipin Biosynthesis CL(14:0/16:0/16:1(9Z)/26:1(9Z)) (PW009007)

Organism: Saccharomyces cerevisiae S288C
Source: YMDB

Reactions of these enzymes among the pathway's metabolites:
1. PA(14:0/16:0) + Hydrogen Ion + Cytidine triphosphate => Pyrophosphate + CDP-DG(14:0/16:0); enzyme: Phosphatidate cytidylyltransferase (CDS1), Phosphatidate cytidylyltransferase, mitochondrial (TAM41)
2. CDP-DG(14:0/16:0) + Glycerol 3-phosphate => PGP(14:0/16:0) + Hydrogen Ion + Cytidine monophosphate; enzyme: CDP-diacylglycerol--glycerol-3-phosphate 3-phosphatidyltransferase (PGS1)
3. PGP(14:0/16:0) + Water => Phosphate + PG(14:0/16:0); enzyme: Phosphatidylglycerophosphatase GEP4, mitochondrial (GEP4)
4. PG(14:0/16:0) + CDP-DG(16:1(9Z)/26:1(9Z)) => Cytidine monophosphate + Hydrogen Ion + CL(14:0/16:0/16:1(9Z)/26:1(9Z)); enzyme: Cardiolipin synthase (CRD1)
5. CL(14:0/16:0/16:1(9Z)/26:1(9Z)) => 1-MLCL(0:0/14:0/16:0/16:1(9Z)); enzyme: Cld1p (N1P9W4)
6. 2-MLCL(14:0/16:0/16:1(9Z)/0:0) => CL(14:0/16:0/16:1(9Z)/26:1(9Z)); enzyme: Taz1p (N1NWI7)

Proteins:
Probable 1-acyl-sn-glycerol-3-phosphate acyltransferase (SLC1, YDL052C, P33333); Glycerol-3-phosphate O-acyltransferase 1 (GPT1, YBL011W, P32784); Glycerol-3-phosphate O-acyltransferase 2 (GPT2, YKR067W, P36148); Lysophospholipid acyltransferase (ALE1, YOR175C, Q08548); CDP-diacylglycerol--glycerol-3-phosphate 3-phosphatidyltransferase (PGS1, YCL004W, P25578); Phosphatidate cytidylyltransferase (CDS1, YBR029C, P38221); Cardiolipin synthase (CRD1, YDL142C, Q07560); Lipase 5 (TGL5, YOR081C, Q12043); Lipase 4 (TGL4, YKR089C, P36165); Phosphatidylglycerophosphatase GEP4, mitochondrial (GEP4, YHR100C, P38812); Taz1p (N1NWI7); Cld1p (N1P9W4); Mitochondrial distribution and morphology protein 35 (MDM35, YKL053C-A, O60200); Mitochondrial distribution and morphology protein 10 (MDM10, YAL010C, P18409); Maintenance of mitochondrial morphology protein 1 (MMM1, YLL006W, P41800); Mitochondrial distribution and morphology protein 34 (MDM34, YGL219C, P53083); Phosphatidate cytidylyltransferase, mitochondrial (TAM41, YGR046W, P53230); Protein UPS1, mitochondrial (UPS1, YLR193C, Q05776); Lysophosphatidic acid:oleoyl-CoA acyltransferase 1 (LOA1, YPR139C, Q06508); Mitochondrial distribution and morphology protein 12 (MDM12, YOL009C, Q92328)

Metabolites:
Coenzyme A; Glycerol 3-phosphate; Pyrophosphate; LPA(16:0/0:0); Cytidine triphosphate; Palmityl-CoA; Dihydroxyacetone phosphate; Cytidine monophosphate; NADPH; NADP; hexadec-2-enoyl-CoA; palmitoyl-CoA; hydron; water; phosphate; PA(16:0/16:1(9Z)); CL(14:0/16:0/16:1(9Z)/26:1(9Z)); 1-MLCL(0:0/14:0/16:0/16:1(9Z)); 2-MLCL(14:0/16:0/16:1(9Z)/0:0); CDP-DG(14:0/16:0); CDP-DG(16:1(9Z)/26:1(9Z)); PA(14:0/16:0); PGP(14:0/16:0); PG(14:0/16:0); Glycerone phosphate